Citric acid cycle in Bacillus cereus G9241
Subsystem of AGORA2 Bacillus cereus G9241, a genome-scale metabolic model of Bacillus cereus G9241, version 2.01. It holds 26 reactions and 32 genes.

- Citrate <-> cis-Aconitate + H2O in the cytosol. aconitase (half-reaction A, Citrate hydro-lyase) (EC 4.2.1.3), encoded by (WP_000238566.1 or AQ16_RS22835) and AQ16_RS22835.
- cis-Aconitate + H2O <-> Isocitrate in the cytosol. aconitase (half-reaction B, Isocitrate hydro-lyase) (EC 4.2.1.3), encoded by AQ16_RS22835 and (WP_000238566.1 or AQ16_RS22835).
- Isocitrate + NAD+ -> 2-Oxoglutarate + CO2 + NADH in the cytosol. isocitrate dehydrogenase NAD irreversible, no gene assigned.
- Isocitrate + NADP+ <-> 2-Oxoglutarate + CO2 + NADPH in the cytosol. isocitrate dehydrogenase (NADP) (EC 1.1.1.42), no gene assigned.
- CO2 + Reduced ferredoxin + Succinyl-CoA <-> 2-Oxoglutarate + CoA + Oxidized ferredoxin + H+ in the cytosol. 2-oxoglutarate synthase (rev) (EC 1.2.7.3), encoded by AQ16_RS21965 or AQ16_RS21970.
- 2-Oxoglutarate + H+ + Thiamine diphosphate -> 3-Carboxy-1-hydroxypropyl-ThPP + CO2 in the cytosol. 2-oxoglutarate dehydrogenase (EC 1.2.4.2), encoded by AQ16_RS06585.
- 3-Carboxy-1-hydroxypropyl-ThPP + lipoamide <-> S-Succinyldihydrolipoamide + Thiamine diphosphate in the cytosol. 3-Carboxy-1-hydroxypropyl-ThPP:lipoamide (EC 1.2.4.2), encoded by AQ16_RS06585.
- Isocitrate -> glyoxylate + Succinate in the cytosol. Isocitrate lyase (EC 4.1.3.1), encoded by AQ16_RS07280 or WP_000787354.1.
- FAD + Succinate <-> FADH2 + Fumarate in the cytosol. succinate dehydrogenase (EC 1.3.5.2), encoded by (WP_000676755.1 or AQ16_RS17930) and AQ16_RS17935 and (WP_001053553.1 or AQ16_RS17925).
- Fumarate + Menaquinol 8 -> Menaquinone 8 + Succinate in the cytosol. fumarate reductase (EC 1.3.99.1), encoded by (AQ16_RS17930 or WP_000676755.1) or (unknown gene and (WP_001053553.1 or AQ16_RS17925) and unknown genes or ((WP_000676755.1 or AQ16_RS17930) and AQ16_RS17935).
- L-malate + Menaquinone 8 -> Menaquinol 8 + Oxaloacetate in the cytosol. Malate dehydrogenase (menaquinone 8 as acceptor) (EC 1.1.5.4), encoded by AQ16_RS25905 or WP_001977801.1.
- L-malate + NAD+ <-> H+ + NADH + Oxaloacetate in the cytosol. Malate Dehydrogenase (EC 1.1.1.299, 1.1.1.37), encoded by (AQ16_RS17565 or WP_000153232.1 or WP_002194359.1) or (AQ16_RS17565 or WP_002194359.1 or WP_000153232.1).
- ITP(3-) + Oxaloacetate -> CO2 + IDP(3-) + Phosphoenolpyruvate in the cytosol. ITP oxaloacetate carboxy lyase adding ITP phosphoenolpyruvate forming, irreversible, encoded by AQ16_RS21450 or WP_001978977.1.
- Citrate + CoA + H+ <-> Acetyl-CoA + H2O + Oxaloacetate in the cytosol. Oxaloacetate synthase, reversible (EC 2.3.3.1, 2.3.3.3, 4.1.3.7), encoded by AQ16_RS17555 or (WP_001973341.1 or AQ16_RS05835).
- ATP + Oxaloacetate -> ADP + CO2 + Phosphoenolpyruvate in the cytosol. phosphoenolpyruvate carboxykinase (EC 4.1.1.49), encoded by AQ16_RS16615.
- Ubiquinone-8 + Succinate -> Fumarate + Ubiquinol-8 in the cytosol. succinate dehydrogenase (irreversible) (EC 1.3.5.2), encoded by (AQ16_RS17930 or WP_000676755.1) or unknown genes and (WP_001053553.1 or AQ16_RS17925) and unknown gene) or ((AQ16_RS17930 or WP_000676755.1) and AQ16_RS17935).
- 2-Demethylmenaquinol 8 + Fumarate -> 2-Demethylmenaquinone 8 + Succinate in the cytosol. fumarate reductase (EC 1.3.99.1), encoded by (WP_000676755.1 or AQ16_RS17930) or unknown genes and (WP_001053553.1 or AQ16_RS17925)) or (AQ16_RS17935 and (AQ16_RS17930 or WP_000676755.1)).
- ATP + CoA + Succinate <-> ADP + phosphate + Succinyl-CoA in the cytosol. succinyl-CoA synthetase (ADP-forming) (EC 6.2.1.5), encoded by AQ16_RS21625 and AQ16_RS21620.
- dihydrolipoamide + Succinyl-CoA -> S-Succinyldihydrolipoamide + CoA in the cytosol. succinyl-CoA:enzyme N6-(dihydrolipoyl)lysine S-succinyltransferase, irreversible, encoded by AQ16_RS06590.
- Fumarate + Ubiquinol-8 -> Ubiquinone-8 + Succinate in the cytosol. fumarate reductase (EC 1.3.99.1), no gene assigned.
- Fumarate + H2O <-> L-malate in the cytosol. Fumarase (EC 4.2.1.2), encoded by AQ16_RS10685 or AQ16_RS04190 or (WP_002193938.1 or WP_033692480.1).
- FAD + L-malate -> FADH2 + Oxaloacetate in the cytosol. (S)-Malate:FAD oxidoreductase, irreversible, encoded by AQ16_RS25905 or WP_001977801.1.
- L-malate + Ubiquinone-8 -> Oxaloacetate + Ubiquinol-8 in the cytosol. Malate dehydrogenase (ubiquinone 8 as acceptor) (EC 1.1.5.4), encoded by AQ16_RS25905 or WP_001977801.1.
- L-malate + NAD+ -> CO2 + NADH + Pyruvate in the cytosol. malic enzyme (NAD) (EC 1.1.1.38), encoded by AQ16_RS04025 or WP_033691646.1.
- Citrate -> Acetate + Oxaloacetate in the cytosol. Citrate Lyase (EC 4.1.3.6), no gene assigned.
- FADH2 + Ubiquinone-8 <-> FAD + Ubiquinol-8 in the cytosol. succinate dehyrdogenase (EC 1.3.99.1), encoded by ((AQ16_RS17930 or WP_000676755.1) and AQ16_RS17935) or (WP_001053553.1 or AQ16_RS17925).